One subsystem of reduced_model_S24 (LewisLabUCSD/iCHO3K), a genome-scale metabolic model of an organism or community that the file does not name: 888 reactions and 199 genes (part 3 of 6).

309. Y+LAT2 Utilized transport
   l-leucine [cytosol] + sodium [extracellular space] + l-alanine [extracellular space] -> l-alanine [cytosol] + l-leucine [extracellular space] + sodium [cytosol]
   Genes: Slc7a6 and Slc3a2

310. Y+LAT2 Utilized transport
   l-alanine [cytosol] + sodium [extracellular space] + l-proline [extracellular space] -> l-proline [cytosol] + sodium [cytosol] + l-alanine [extracellular space]
   Genes: Slc7a6 and Slc3a2

311. Y+LAT2 Utilized transport
   l-proline [cytosol] + sodium [extracellular space] + l-alanine [extracellular space] -> l-alanine [cytosol] + sodium [cytosol] + l-proline [extracellular space]
   Genes: Slc7a6 and Slc3a2

312. Y+LAT2 Utilized transport
   l-alanine [cytosol] + sodium [extracellular space] + l-valine [extracellular space] -> l-valine [cytosol] + sodium [cytosol] + l-alanine [extracellular space]
   Genes: Slc7a6 and Slc3a2

313. Y+LAT2 Utilized transport
   l-valine [cytosol] + sodium [extracellular space] + l-alanine [extracellular space] -> l-alanine [cytosol] + sodium [cytosol] + l-valine [extracellular space]
   Genes: Slc7a6 and Slc3a2

314. Y+LAT2 Utilized transport
   l-alanine [cytosol] + sodium [extracellular space] + l-homoserine [extracellular space] -> l-homoserine [cytosol] + sodium [cytosol] + l-alanine [extracellular space]
   Genes: Slc7a6 and Slc3a2

315. Y+LAT2 Utilized transport
   l-homoserine [cytosol] + sodium [extracellular space] + l-alanine [extracellular space] -> l-alanine [cytosol] + sodium [cytosol] + l-homoserine [extracellular space]
   Genes: Slc7a6 and Slc3a2

316. Y+LAT2 Utilized transport
   l-alanine [cytosol] + sodium [extracellular space] + l-isoleucine [extracellular space] -> l-isoleucine [cytosol] + sodium [cytosol] + l-alanine [extracellular space]
   Genes: Slc7a6 and Slc3a2

317. Y+LAT2 Utilized transport
   l-isoleucine [cytosol] + sodium [extracellular space] + l-alanine [extracellular space] -> l-alanine [cytosol] + sodium [cytosol] + l-isoleucine [extracellular space]
   Genes: Slc7a6 and Slc3a2

318. Amino Acid-Polyamine-Organocation (APC) TCDB:2.A.3.8.15
   l-alanine [cytosol] + l-lysinium(1+) [extracellular space] -> l-lysinium(1+) [cytosol] + l-alanine [extracellular space]
   Genes: (Slc7a6 or Slc7a9) and Slc3a2

319. Y+LAT2 Utilized transport
   l-lysinium(1+) [cytosol] + sodium [extracellular space] + l-alanine [extracellular space] -> l-alanine [cytosol] + sodium [cytosol] + l-lysinium(1+) [extracellular space]
   Genes: Slc7a6 and Slc3a2

320. Amino Acid-Polyamine-Organocation (APC) TCDB:2.A.3.8.15
   l-alanine [cytosol] + l-argininium(1+) [extracellular space] -> l-argininium(1+) [cytosol] + l-alanine [extracellular space]
   Genes: (Slc7a6 or Slc7a9) and Slc3a2

321. Y+LAT2 Utilized transport
   l-argininium(1+) [cytosol] + sodium [extracellular space] + l-alanine [extracellular space] -> l-alanine [cytosol] + sodium [cytosol] + l-argininium(1+) [extracellular space]
   Genes: Slc7a6 and Slc3a2

322. Amino Acid-Polyamine-Organocation (APC) TCDB:2.A.3.8.15
   l-alanine [cytosol] + l-histidine [extracellular space] -> l-histidine [cytosol] + l-alanine [extracellular space]
   Genes: (Slc7a6 or Slc7a9) and Slc3a2

323. Y+LAT2 Utilized transport
   ornithine [cytosol] + sodium [extracellular space] + l-alanine [extracellular space] -> l-alanine [cytosol] + ornithine [extracellular space] + sodium [cytosol]
   Genes: Slc7a6 and Slc3a2

324. Amino Acid-Polyamine-Organocation (APC) TCDB:2.A.3.8.15
   l-alanine [cytosol] + l-citrulline [extracellular space] -> l-citrulline [cytosol] + l-alanine [extracellular space]
   Genes: (Slc7a6 or Slc7a9) and Slc3a2

325. Y+LAT2 Utilized transport
   l-histidine [cytosol] + sodium [extracellular space] + l-alanine [extracellular space] -> l-alanine [cytosol] + sodium [cytosol] + l-histidine [extracellular space]
   Genes: Slc7a6 and Slc3a2

326. Transport of L-Histidine by Y+ Transporter
   l-histidine [cytosol] <-> l-histidine [extracellular space]
   Genes: Slc7a5 and Slc3a2

327. L-histidine transport in via sodium symport
   sodium [extracellular space] + l-histidine [extracellular space] -> l-histidine [cytosol] + sodium [cytosol]
   Genes: Slc38a1 or Slc38a2 or Slc38a4

328. L-histidine transport via diffusion and Transport of L-Histidine by y+ transporter (HISCAT1)
   l-histidine [extracellular space] <-> l-histidine [cytosol]
   Genes: Slc7a5 and Slc3a2

329. Y+LAT2 Utilized transport
   l-histidine [cytosol] + l-lysinium(1+) [extracellular space] <-> l-lysinium(1+) [cytosol] + l-histidine [extracellular space]
   Genes: Slc7a6 and Slc3a2

330. Y+LAT2 Utilized transport
   l-histidine [cytosol] + sodium [extracellular space] + l-argininium(1+) [extracellular space] <-> l-argininium(1+) [cytosol] + sodium [cytosol] + l-histidine [extracellular space]
   Genes: Slc7a6 and Slc3a2

331. Arginine/Lysine exchanger (Arg in)
   l-lysinium(1+) [cytosol] + l-argininium(1+) [extracellular space] <-> l-argininium(1+) [cytosol] + l-lysinium(1+) [extracellular space]
   Genes: (Slc7a6 and Slc3a2) or (Slc7a9 and Slc3a1)

332. Y+LAT2 Utilized transport
   ornithine [cytosol] + l-argininium(1+) [extracellular space] <-> l-argininium(1+) [cytosol] + ornithine [extracellular space]
   Genes: Slc7a6 and Slc3a2

333. Y+LAT2 Utilized transport
   l-citrulline [cytosol] + l-argininium(1+) [extracellular space] <-> l-argininium(1+) [cytosol] + l-citrulline [extracellular space]
   Genes: Slc7a6 and Slc3a2

334. Y+LAT2 Utilized transport
   l-argininium(1+) [cytosol] + glycine [extracellular space] + sodium [extracellular space] -> glycine [cytosol] + sodium [cytosol] + l-argininium(1+) [extracellular space]
   Genes: Slc7a6 and Slc3a2

335. Transport by Y+Lat-2 into Extracellular Space
   n1-acetylspermidine [cytosol] + l-argininium(1+) [extracellular space] -> l-argininium(1+) [cytosol] + n(1)-acetylspermidine [extracellular space]
   Genes: Slc7a6 and Slc3a2

336. Y+LAT2 Utilized transport
   l-argininium(1+) [cytosol] + sodium [extracellular space] + l-glutamine [extracellular space] <-> l-glutamine [cytosol] + sodium [cytosol] + l-argininium(1+) [extracellular space]
   Genes: Slc7a6 and Slc3a2

337. Y+LAT2 Utilized transport
   l-argininium(1+) [cytosol] + sodium [extracellular space] + l-methionine [extracellular space] <-> l-methionine [cytosol] + sodium [cytosol] + l-argininium(1+) [extracellular space]
   Genes: Slc7a6 and Slc3a2

338. Y+LAT2 Utilized transport
   l-argininium(1+) [cytosol] + l-cysteine [extracellular space] + sodium [extracellular space] <-> l-cysteine [cytosol] + sodium [cytosol] + l-argininium(1+) [extracellular space]
   Genes: Slc7a6 and Slc3a2

339. Y+LAT2 / Y+LAT1 Utilized transport
   l-argininium(1+) [cytosol] + l-leucine [extracellular space] + sodium [extracellular space] <-> l-leucine [cytosol] + sodium [cytosol] + l-argininium(1+) [extracellular space]
   Genes: (Slc7a6 and Slc3a2) or (Slc7a7 and Slc3a2)

340. Amino Acid-Polyamine-Organocation (APC) TCDB:2.A.3.8.15
   glycine [cytosol] + l-argininium(1+) [extracellular space] -> l-argininium(1+) [cytosol] + glycine [extracellular space]
   Genes: (Slc7a6 or Slc7a9) and Slc3a2

341. Y+LAT2 Utilized transport
   l-argininium(1+) [cytosol] + sodium [extracellular space] + l-serine [extracellular space] -> l-serine [cytosol] + sodium [cytosol] + l-argininium(1+) [extracellular space]
   Genes: Slc7a6 and Slc3a2

342. Amino Acid-Polyamine-Organocation (APC) TCDB:2.A.3.8.15
   l-glutamine [cytosol] + l-argininium(1+) [extracellular space] -> l-argininium(1+) [cytosol] + l-glutamine [extracellular space]
   Genes: (Slc7a6 or Slc7a9) and Slc3a2

343. Y+LAT2 Utilized transport
   l-argininium(1+) [cytosol] + sodium [extracellular space] + l-tryptophan [extracellular space] -> l-tryptophan [cytosol] + sodium [cytosol] + l-argininium(1+) [extracellular space]
   Genes: Slc7a6 and Slc3a2

344. Amino Acid-Polyamine-Organocation (APC) TCDB:2.A.3.8.15
   l-serine [cytosol] + l-argininium(1+) [extracellular space] -> l-argininium(1+) [cytosol] + l-serine [extracellular space]
   Genes: (Slc7a6 or Slc7a9) and Slc3a2

345. Y+LAT2 Utilized transport
   l-argininium(1+) [cytosol] + sodium [extracellular space] + l-phenylalanine [extracellular space] -> l-phenylalanine [cytosol] + sodium [cytosol] + l-argininium(1+) [extracellular space]
   Genes: Slc7a6 and Slc3a2

346. Amino Acid-Polyamine-Organocation (APC) TCDB:2.A.3.8.15
   l-methionine [cytosol] + l-argininium(1+) [extracellular space] -> l-argininium(1+) [cytosol] + l-methionine [extracellular space]
   Genes: (Slc7a6 or Slc7a9) and Slc3a2

347. Y+LAT2 Utilized transport
   l-argininium(1+) [cytosol] + sodium [extracellular space] + l-tyrosine [extracellular space] -> l-tyrosine [cytosol] + sodium [cytosol] + l-argininium(1+) [extracellular space]
   Genes: Slc7a6 and Slc3a2

348. Amino Acid-Polyamine-Organocation (APC) TCDB:2.A.3.8.15
   l-tryptophan [cytosol] + l-argininium(1+) [extracellular space] -> l-argininium(1+) [cytosol] + l-tryptophan [extracellular space]
   Genes: (Slc7a6 or Slc7a9) and Slc3a2

349. Y+LAT2 Utilized transport
   l-argininium(1+) [cytosol] + sodium [extracellular space] + l-proline [extracellular space] -> l-proline [cytosol] + sodium [cytosol] + l-argininium(1+) [extracellular space]
   Genes: Slc7a6 and Slc3a2

350. Amino Acid-Polyamine-Organocation (APC) TCDB:2.A.3.8.15
   l-phenylalanine [cytosol] + l-argininium(1+) [extracellular space] -> l-argininium(1+) [cytosol] + l-phenylalanine [extracellular space]
   Genes: (Slc7a6 or Slc7a9) and Slc3a2

351. Y+LAT2 Utilized transport
   l-argininium(1+) [cytosol] + sodium [extracellular space] + l-asparagine [extracellular space] -> l-asparagine [cytosol] + sodium [cytosol] + l-argininium(1+) [extracellular space]
   Genes: Slc7a6 and Slc3a2

352. Amino Acid-Polyamine-Organocation (APC) TCDB:2.A.3.8.15
   l-tyrosine [cytosol] + l-argininium(1+) [extracellular space] -> l-argininium(1+) [cytosol] + l-tyrosine [extracellular space]
   Genes: (Slc7a6 or Slc7a9) and Slc3a2

353. Y+LAT2 Utilized transport
   l-argininium(1+) [cytosol] + sodium [extracellular space] + l-valine [extracellular space] -> l-valine [cytosol] + sodium [cytosol] + l-argininium(1+) [extracellular space]
   Genes: Slc7a6 and Slc3a2

354. Amino Acid-Polyamine-Organocation (APC) TCDB:2.A.3.8.15
   l-cysteine [cytosol] + l-argininium(1+) [extracellular space] -> l-argininium(1+) [cytosol] + l-cysteine [extracellular space]
   Genes: (Slc7a6 or Slc7a9) and Slc3a2

355. Y+LAT2 Utilized transport
   l-argininium(1+) [cytosol] + sodium [extracellular space] + l-threonine [extracellular space] -> l-threonine [cytosol] + sodium [cytosol] + l-argininium(1+) [extracellular space]
   Genes: Slc7a6 and Slc3a2

356. Amino Acid-Polyamine-Organocation (APC) TCDB:2.A.3.8.15
   l-leucine [cytosol] + l-argininium(1+) [extracellular space] -> l-argininium(1+) [cytosol] + l-leucine [extracellular space]
   Genes: (Slc7a6 or Slc7a9) and Slc3a2

357. Y+LAT2 Utilized transport
   l-argininium(1+) [cytosol] + sodium [extracellular space] + l-homoserine [extracellular space] -> l-homoserine [cytosol] + sodium [cytosol] + l-argininium(1+) [extracellular space]
   Genes: Slc7a6 and Slc3a2

358. Amino Acid-Polyamine-Organocation (APC) TCDB:2.A.3.8.15
   l-proline [cytosol] + l-argininium(1+) [extracellular space] -> l-argininium(1+) [cytosol] + l-proline [extracellular space]
   Genes: (Slc7a6 or Slc7a9) and Slc3a2

359. Y+LAT2 Utilized transport
   l-argininium(1+) [cytosol] + sodium [extracellular space] + l-isoleucine [extracellular space] -> l-isoleucine [cytosol] + sodium [cytosol] + l-argininium(1+) [extracellular space]
   Genes: Slc7a6 and Slc3a2

360. Amino Acid-Polyamine-Organocation (APC) TCDB:2.A.3.8.15
   l-asparagine [cytosol] + l-argininium(1+) [extracellular space] -> l-argininium(1+) [cytosol] + l-asparagine [extracellular space]
   Genes: (Slc7a6 or Slc7a9) and Slc3a2

361. L-cysteine/L-asparagine Na-dependent exchange (Asn-L in)
   l-cysteine [cytosol] + sodium [extracellular space] + l-asparagine [extracellular space] -> l-asparagine [cytosol] + l-cysteine [extracellular space] + sodium [cytosol]
   Genes: Slc1a5

362. L-cysteine/L-asparagine Na-dependent exchange (Cys-L in)
   l-asparagine [cytosol] + l-cysteine [extracellular space] + sodium [extracellular space] -> l-cysteine [cytosol] + sodium [cytosol] + l-asparagine [extracellular space]
   Genes: Slc1a5

363. L-glutamine/L-asparagine Na-dependent exchange (Asn-L in)
   l-glutamine [cytosol] + sodium [extracellular space] + l-asparagine [extracellular space] -> l-asparagine [cytosol] + sodium [cytosol] + l-glutamine [extracellular space]
   Genes: Slc1a5

364. L-glutamine/L-asparagine Na-dependent exchange (Gln-L in)
   l-asparagine [cytosol] + sodium [extracellular space] + l-glutamine [extracellular space] -> l-glutamine [cytosol] + sodium [cytosol] + l-asparagine [extracellular space]
   Genes: Slc1a5

365. L-serine/L-asparagine Na-dependent exchange (Asn-L in)
   l-serine [cytosol] + sodium [extracellular space] + l-asparagine [extracellular space] -> l-asparagine [cytosol] + sodium [cytosol] + l-serine [extracellular space]
   Genes: Slc1a5

366. L-serine/L-asparagine Na-dependent exchange (Ser-L in)
   l-asparagine [cytosol] + sodium [extracellular space] + l-serine [extracellular space] -> l-serine [cytosol] + sodium [cytosol] + l-asparagine [extracellular space]
   Genes: Slc1a5

367. L-asparagine transport in via sodium symport
   sodium [extracellular space] + l-asparagine [extracellular space] -> l-asparagine [cytosol] + sodium [cytosol]
   Genes: Slc38a1 or Slc38a2 or Slc38a4

368. L-threonine/L-asparagine Na-dependent exchange (Thr-L in)
   l-asparagine [cytosol] + sodium [extracellular space] + l-threonine [extracellular space] -> l-threonine [cytosol] + sodium [cytosol] + l-asparagine [extracellular space]
   Genes: Slc1a5

369. L-threonine/L-asparagine Na-dependent exchange (Asn-L in)
   l-threonine [cytosol] + sodium [extracellular space] + l-asparagine [extracellular space] -> l-asparagine [cytosol] + sodium [cytosol] + l-threonine [extracellular space]
   Genes: Slc1a5

370. Amino Acid-Polyamine-Organocation (APC) TCDB:2.A.3.8.1
   l-asparagine [cytosol] + glycine [extracellular space] <-> glycine [cytosol] + l-asparagine [extracellular space]
   Genes: Slc7a5

371. Amino Acid-Polyamine-Organocation (APC) TCDB:2.A.3.8.1
   l-asparagine [cytosol] + l-glutamine [extracellular space] <-> l-glutamine [cytosol] + l-asparagine [extracellular space]
   Genes: Slc7a5

372. Amino Acid-Polyamine-Organocation (APC) TCDB:2.A.3.8.1
   l-asparagine [cytosol] + l-serine [extracellular space] <-> l-serine [cytosol] + l-asparagine [extracellular space]
   Genes: Slc7a5

373. Amino Acid-Polyamine-Organocation (APC) TCDB:2.A.3.8.1
   l-asparagine [cytosol] + l-methionine [extracellular space] <-> l-methionine [cytosol] + l-asparagine [extracellular space]
   Genes: Slc7a5

374. Amino Acid-Polyamine-Organocation (APC) TCDB:2.A.3.8.1
   l-asparagine [cytosol] + l-tryptophan [extracellular space] <-> l-tryptophan [cytosol] + l-asparagine [extracellular space]
   Genes: Slc7a5

375. Amino Acid-Polyamine-Organocation (Apc) Tcdb:2.A.3.8.1
   l-asparagine [cytosol] + l-phenylalanine [extracellular space] <-> l-phenylalanine [cytosol] + l-asparagine [extracellular space]
   Genes: Slc7a5

376. Amino Acid-Polyamine-Organocation (APC) TCDB:2.A.3.8.1
   l-asparagine [cytosol] + l-tyrosine [extracellular space] <-> l-tyrosine [cytosol] + l-asparagine [extracellular space]
   Genes: Slc7a5

377. Amino Acid-Polyamine-Organocation (APC) TCDB:2.A.3.8.1
   l-asparagine [cytosol] + l-cysteine [extracellular space] <-> l-cysteine [cytosol] + l-asparagine [extracellular space]
   Genes: Slc7a5 and Slc3a2

378. Amino Acid-Polyamine-Organocation (APC) TCDB:2.A.3.8.1
   l-asparagine [cytosol] + l-leucine [extracellular space] <-> l-leucine [cytosol] + l-asparagine [extracellular space]
   Genes: Slc7a5 and Slc3a2

379. Amino Acid-Polyamine-Organocation (APC) TCDB:2.A.3.8.1
   l-asparagine [cytosol] + l-proline [extracellular space] <-> l-proline [cytosol] + l-asparagine [extracellular space]
   Genes: Slc7a5 and Slc3a2

380. Amino Acid-Polyamine-Organocation (APC) TCDB:2.A.3.8.1
   l-valine [cytosol] + l-asparagine [extracellular space] <-> l-asparagine [cytosol] + l-valine [extracellular space]
   Genes: Slc7a5 and Slc3a2

381. Amino Acid-Polyamine-Organocation (APC) TCDB:2.A.3.8.1
   l-threonine [cytosol] + l-asparagine [extracellular space] <-> l-asparagine [cytosol] + l-threonine [extracellular space]
   Genes: Slc7a5 and Slc3a2

382. Amino Acid-Polyamine-Organocation (APC) TCDB:2.A.3.8.1
   l-homoserine [cytosol] + l-asparagine [extracellular space] <-> l-asparagine [cytosol] + l-homoserine [extracellular space]
   Genes: Slc7a5 and Slc3a2

383. Amino Acid-Polyamine-Organocation (APC) TCDB:2.A.3.8.1
   l-isoleucine [cytosol] + l-asparagine [extracellular space] <-> l-asparagine [cytosol] + l-isoleucine [extracellular space]
   Genes: Slc7a5 and Slc3a2

384. Y+LAT2 Utilized transport
   l-asparagine [cytosol] + glycine [extracellular space] + sodium [extracellular space] -> glycine [cytosol] + sodium [cytosol] + l-asparagine [extracellular space]
   Genes: Slc7a6 and Slc3a2

385. Y+LAT2 Utilized transport
   glycine [cytosol] + sodium [extracellular space] + l-asparagine [extracellular space] -> l-asparagine [cytosol] + glycine [extracellular space] + sodium [cytosol]
   Genes: Slc7a6 and Slc3a2

386. Y+LAT2 Utilized transport
   l-asparagine [cytosol] + sodium [extracellular space] + l-methionine [extracellular space] -> l-methionine [cytosol] + sodium [cytosol] + l-asparagine [extracellular space]
   Genes: Slc7a6 and Slc3a2

387. Y+LAT2 Utilized transport
   l-methionine [cytosol] + sodium [extracellular space] + l-asparagine [extracellular space] -> l-asparagine [cytosol] + sodium [cytosol] + l-methionine [extracellular space]
   Genes: Slc7a6 and Slc3a2

388. Y+LAT2 Utilized transport
   l-asparagine [cytosol] + sodium [extracellular space] + l-tryptophan [extracellular space] -> l-tryptophan [cytosol] + sodium [cytosol] + l-asparagine [extracellular space]
   Genes: Slc7a6 and Slc3a2

389. Y+LAT2 Utilized transport
   l-tryptophan [cytosol] + sodium [extracellular space] + l-asparagine [extracellular space] -> l-asparagine [cytosol] + sodium [cytosol] + l-tryptophan [extracellular space]
   Genes: Slc7a6 and Slc3a2

390. Y+LAT2 Utilized transport
   l-asparagine [cytosol] + sodium [extracellular space] + l-phenylalanine [extracellular space] -> l-phenylalanine [cytosol] + sodium [cytosol] + l-asparagine [extracellular space]
   Genes: Slc7a6 and Slc3a2

391. Y+LAT2 Utilized transport
   l-phenylalanine [cytosol] + sodium [extracellular space] + l-asparagine [extracellular space] -> l-asparagine [cytosol] + sodium [cytosol] + l-phenylalanine [extracellular space]
   Genes: Slc7a6 and Slc3a2

392. Y+LAT2 Utilized transport
   l-asparagine [cytosol] + sodium [extracellular space] + l-tyrosine [extracellular space] -> l-tyrosine [cytosol] + sodium [cytosol] + l-asparagine [extracellular space]
   Genes: Slc7a6 and Slc3a2

393. Y+LAT2 Utilized transport
   l-tyrosine [cytosol] + sodium [extracellular space] + l-asparagine [extracellular space] -> l-asparagine [cytosol] + sodium [cytosol] + l-tyrosine [extracellular space]
   Genes: Slc7a6 and Slc3a2

394. Y+LAT2 Utilized transport
   l-asparagine [cytosol] + l-leucine [extracellular space] + sodium [extracellular space] -> l-leucine [cytosol] + sodium [cytosol] + l-asparagine [extracellular space]
   Genes: Slc7a6 and Slc3a2

395. Y+LAT2 Utilized transport
   l-leucine [cytosol] + sodium [extracellular space] + l-asparagine [extracellular space] -> l-asparagine [cytosol] + l-leucine [extracellular space] + sodium [cytosol]
   Genes: Slc7a6 and Slc3a2

396. Y+LAT2 Utilized transport
   l-asparagine [cytosol] + sodium [extracellular space] + l-proline [extracellular space] -> l-proline [cytosol] + sodium [cytosol] + l-asparagine [extracellular space]
   Genes: Slc7a6 and Slc3a2

397. Y+LAT2 Utilized transport
   l-proline [cytosol] + sodium [extracellular space] + l-asparagine [extracellular space] -> l-asparagine [cytosol] + sodium [cytosol] + l-proline [extracellular space]
   Genes: Slc7a6 and Slc3a2

398. Y+LAT2 Utilized transport
   l-asparagine [cytosol] + sodium [extracellular space] + l-valine [extracellular space] -> l-valine [cytosol] + sodium [cytosol] + l-asparagine [extracellular space]
   Genes: Slc7a6 and Slc3a2

399. Y+LAT2 Utilized transport
   l-valine [cytosol] + sodium [extracellular space] + l-asparagine [extracellular space] -> l-asparagine [cytosol] + sodium [cytosol] + l-valine [extracellular space]
   Genes: Slc7a6 and Slc3a2

400. Y+LAT2 Utilized transport
   l-asparagine [cytosol] + sodium [extracellular space] + l-homoserine [extracellular space] -> l-homoserine [cytosol] + sodium [cytosol] + l-asparagine [extracellular space]
   Genes: Slc7a6 and Slc3a2

401. Y+LAT2 Utilized transport
   l-homoserine [cytosol] + sodium [extracellular space] + l-asparagine [extracellular space] -> l-asparagine [cytosol] + sodium [cytosol] + l-homoserine [extracellular space]
   Genes: Slc7a6 and Slc3a2

402. Y+LAT2 Utilized transport
   l-asparagine [cytosol] + sodium [extracellular space] + l-isoleucine [extracellular space] -> l-isoleucine [cytosol] + sodium [cytosol] + l-asparagine [extracellular space]
   Genes: Slc7a6 and Slc3a2

403. Y+LAT2 Utilized transport
   l-isoleucine [cytosol] + sodium [extracellular space] + l-asparagine [extracellular space] -> l-asparagine [cytosol] + sodium [cytosol] + l-isoleucine [extracellular space]
   Genes: Slc7a6 and Slc3a2

404. Amino Acid-Polyamine-Organocation (APC) TCDB:2.A.3.8.15
   l-asparagine [cytosol] + l-lysinium(1+) [extracellular space] -> l-lysinium(1+) [cytosol] + l-asparagine [extracellular space]
   Genes: (Slc7a6 or Slc7a9) and Slc3a2

405. Y+LAT2 Utilized transport
   l-lysinium(1+) [cytosol] + sodium [extracellular space] + l-asparagine [extracellular space] -> l-asparagine [cytosol] + sodium [cytosol] + l-lysinium(1+) [extracellular space]
   Genes: Slc7a6 and Slc3a2

406. Amino Acid-Polyamine-Organocation (APC) TCDB:2.A.3.8.15
   l-asparagine [cytosol] + ornithine [extracellular space] -> ornithine [cytosol] + l-asparagine [extracellular space]
   Genes: (Slc7a6 or Slc7a9) and Slc3a2

407. Y+LAT2 Utilized transport
   ornithine [cytosol] + sodium [extracellular space] + l-asparagine [extracellular space] -> l-asparagine [cytosol] + ornithine [extracellular space] + sodium [cytosol]
   Genes: Slc7a6 and Slc3a2

408. Amino Acid-Polyamine-Organocation (APC) TCDB:2.A.3.8.15
   l-asparagine [cytosol] + l-histidine [extracellular space] -> l-histidine [cytosol] + l-asparagine [extracellular space]
   Genes: (Slc7a6 or Slc7a9) and Slc3a2

409. Y+LAT2 Utilized transport
   l-histidine [cytosol] + sodium [extracellular space] + l-asparagine [extracellular space] -> l-asparagine [cytosol] + sodium [cytosol] + l-histidine [extracellular space]
   Genes: Slc7a6 and Slc3a2

410. Amino Acid-Polyamine-Organocation (APC) TCDB:2.A.3.8.15
   l-asparagine [cytosol] + l-citrulline [extracellular space] -> l-citrulline [cytosol] + l-asparagine [extracellular space]
   Genes: (Slc7a6 or Slc7a9) and Slc3a2

411. Y+LAT2 Utilized transport
   l-citrulline [cytosol] + sodium [extracellular space] + l-asparagine [extracellular space] -> l-asparagine [cytosol] + sodium [cytosol] + l-citrulline [extracellular space]
   Genes: Slc7a6 and Slc3a2

412. Y+LAT2 Utilized transport
   l-citrulline [cytosol] + l-lysinium(1+) [extracellular space] <-> l-lysinium(1+) [cytosol] + l-citrulline [extracellular space]
   Genes: Slc7a6 and Slc3a2

413. Y+LAT2 Utilized transport
   l-citrulline [cytosol] + l-histidine [extracellular space] <-> l-histidine [cytosol] + l-citrulline [extracellular space]
   Genes: Slc7a6 and Slc3a2

414. Amino Acid-Polyamine-Organocation (APC) TCDB:2.A.3.8.15
   glycine [cytosol] + l-citrulline [extracellular space] -> l-citrulline [cytosol] + glycine [extracellular space]
   Genes: (Slc7a6 or Slc7a9) and Slc3a2

415. Y+LAT2 Utilized transport
   l-citrulline [cytosol] + glycine [extracellular space] + sodium [extracellular space] -> glycine [cytosol] + sodium [cytosol] + l-citrulline [extracellular space]
   Genes: Slc7a6 and Slc3a2

416. Amino Acid-Polyamine-Organocation (APC) TCDB:2.A.3.8.15
   l-glutamine [cytosol] + l-citrulline [extracellular space] -> l-citrulline [cytosol] + l-glutamine [extracellular space]
   Genes: (Slc7a6 or Slc7a9) and Slc3a2

417. Y+LAT2 Utilized transport
   l-citrulline [cytosol] + sodium [extracellular space] + l-alanine [extracellular space] -> l-alanine [cytosol] + sodium [cytosol] + l-citrulline [extracellular space]
   Genes: Slc7a6 and Slc3a2

418. Amino Acid-Polyamine-Organocation (APC) TCDB:2.A.3.8.15
   l-serine [cytosol] + l-citrulline [extracellular space] -> l-citrulline [cytosol] + l-serine [extracellular space]
   Genes: (Slc7a6 or Slc7a9) and Slc3a2

419. Y+LAT2 Utilized transport
   l-citrulline [cytosol] + sodium [extracellular space] + l-glutamine [extracellular space] -> l-glutamine [cytosol] + sodium [cytosol] + l-citrulline [extracellular space]
   Genes: Slc7a6 and Slc3a2

420. Amino Acid-Polyamine-Organocation (APC) TCDB:2.A.3.8.15
   l-methionine [cytosol] + l-citrulline [extracellular space] -> l-citrulline [cytosol] + l-methionine [extracellular space]
   Genes: (Slc7a6 or Slc7a9) and Slc3a2

421. Y+LAT2 Utilized transport
   l-citrulline [cytosol] + sodium [extracellular space] + l-serine [extracellular space] -> l-serine [cytosol] + sodium [cytosol] + l-citrulline [extracellular space]
   Genes: Slc7a6 and Slc3a2

422. Amino Acid-Polyamine-Organocation (APC) TCDB:2.A.3.8.15
   l-tryptophan [cytosol] + l-citrulline [extracellular space] -> l-citrulline [cytosol] + l-tryptophan [extracellular space]
   Genes: (Slc7a6 or Slc7a9) and Slc3a2

423. Y+LAT2 Utilized transport
   l-citrulline [cytosol] + sodium [extracellular space] + l-methionine [extracellular space] -> l-methionine [cytosol] + sodium [cytosol] + l-citrulline [extracellular space]
   Genes: Slc7a6 and Slc3a2

424. Amino Acid-Polyamine-Organocation (APC) TCDB:2.A.3.8.15
   l-phenylalanine [cytosol] + l-citrulline [extracellular space] -> l-citrulline [cytosol] + l-phenylalanine [extracellular space]
   Genes: (Slc7a6 or Slc7a9) and Slc3a2

425. Y+LAT2 Utilized transport
   l-citrulline [cytosol] + sodium [extracellular space] + l-tryptophan [extracellular space] -> l-tryptophan [cytosol] + sodium [cytosol] + l-citrulline [extracellular space]
   Genes: Slc7a6 and Slc3a2

426. Amino Acid-Polyamine-Organocation (APC) TCDB:2.A.3.8.15
   l-tyrosine [cytosol] + l-citrulline [extracellular space] -> l-citrulline [cytosol] + l-tyrosine [extracellular space]
   Genes: (Slc7a6 or Slc7a9) and Slc3a2

427. Y+LAT2 Utilized transport
   l-citrulline [cytosol] + sodium [extracellular space] + l-phenylalanine [extracellular space] -> l-phenylalanine [cytosol] + sodium [cytosol] + l-citrulline [extracellular space]
   Genes: Slc7a6 and Slc3a2

428. Amino Acid-Polyamine-Organocation (APC) TCDB:2.A.3.8.15
   l-cysteine [cytosol] + l-citrulline [extracellular space] -> l-citrulline [cytosol] + l-cysteine [extracellular space]
   Genes: (Slc7a6 or Slc7a9) and Slc3a2

429. Y+LAT2 Utilized transport
   l-citrulline [cytosol] + sodium [extracellular space] + l-tyrosine [extracellular space] -> l-tyrosine [cytosol] + sodium [cytosol] + l-citrulline [extracellular space]
   Genes: Slc7a6 and Slc3a2

430. Amino Acid-Polyamine-Organocation (APC) TCDB:2.A.3.8.15
   l-leucine [cytosol] + l-citrulline [extracellular space] -> l-citrulline [cytosol] + l-leucine [extracellular space]
   Genes: (Slc7a6 or Slc7a9) and Slc3a2

431. Y+LAT2 Utilized transport
   l-citrulline [cytosol] + l-cysteine [extracellular space] + sodium [extracellular space] -> l-cysteine [cytosol] + sodium [cytosol] + l-citrulline [extracellular space]
   Genes: Slc7a6 and Slc3a2

432. Amino Acid-Polyamine-Organocation (APC) TCDB:2.A.3.8.15
   l-proline [cytosol] + l-citrulline [extracellular space] -> l-citrulline [cytosol] + l-proline [extracellular space]
   Genes: (Slc7a6 or Slc7a9) and Slc3a2

433. Y+LAT2 Utilized transport
   l-citrulline [cytosol] + l-leucine [extracellular space] + sodium [extracellular space] -> l-leucine [cytosol] + sodium [cytosol] + l-citrulline [extracellular space]
   Genes: Slc7a6 and Slc3a2

434. Amino Acid-Polyamine-Organocation (APC) TCDB:2.A.3.8.15
   l-valine [cytosol] + l-citrulline [extracellular space] -> l-citrulline [cytosol] + l-valine [extracellular space]
   Genes: (Slc7a6 or Slc7a9) and Slc3a2

435. Y+LAT2 Utilized transport
   l-citrulline [cytosol] + sodium [extracellular space] + l-proline [extracellular space] -> l-proline [cytosol] + sodium [cytosol] + l-citrulline [extracellular space]
   Genes: Slc7a6 and Slc3a2

436. Amino Acid-Polyamine-Organocation (APC) TCDB:2.A.3.8.15
   l-threonine [cytosol] + l-citrulline [extracellular space] -> l-citrulline [cytosol] + l-threonine [extracellular space]
   Genes: (Slc7a6 or Slc7a9) and Slc3a2

437. Y+LAT2 Utilized transport
   l-citrulline [cytosol] + sodium [extracellular space] + l-valine [extracellular space] -> l-valine [cytosol] + sodium [cytosol] + l-citrulline [extracellular space]
   Genes: Slc7a6 and Slc3a2

438. Amino Acid-Polyamine-Organocation (APC) TCDB:2.A.3.8.15
   l-homoserine [cytosol] + l-citrulline [extracellular space] -> l-citrulline [cytosol] + l-homoserine [extracellular space]
   Genes: (Slc7a6 or Slc7a9) and Slc3a2

439. Y+LAT2 Utilized transport
   l-citrulline [cytosol] + sodium [extracellular space] + l-threonine [extracellular space] -> l-threonine [cytosol] + sodium [cytosol] + l-citrulline [extracellular space]
   Genes: Slc7a6 and Slc3a2

440. Amino Acid-Polyamine-Organocation (APC) TCDB:2.A.3.8.15
   l-isoleucine [cytosol] + l-citrulline [extracellular space] -> l-citrulline [cytosol] + l-isoleucine [extracellular space]
   Genes: (Slc7a6 or Slc7a9) and Slc3a2

441. Y+LAT2 Utilized transport
   l-citrulline [cytosol] + sodium [extracellular space] + l-homoserine [extracellular space] -> l-homoserine [cytosol] + sodium [cytosol] + l-citrulline [extracellular space]
   Genes: Slc7a6 and Slc3a2

442. Amino Acid-Polyamine-Organocation (APC) TCDB:2.A.3.8.1
   l-homoserine [cytosol] + glycine [extracellular space] <-> glycine [cytosol] + l-homoserine [extracellular space]
   Genes: Slc7a5

443. Amino Acid-Polyamine-Organocation (APC) TCDB:2.A.3.8.1
   l-glutamine [cytosol] + glycine [extracellular space] <-> glycine [cytosol] + l-glutamine [extracellular space]
   Genes: Slc7a5

444. L-cysteine/L-glutamine Na-dependent exchange (Gln-L in)
   l-cysteine [cytosol] + sodium [extracellular space] + l-glutamine [extracellular space] -> l-glutamine [cytosol] + l-cysteine [extracellular space] + sodium [cytosol]
   Genes: Slc1a5

445. L-cysteine/L-glutamine Na-dependent exchange (Cys-L in)
   l-glutamine [cytosol] + l-cysteine [extracellular space] + sodium [extracellular space] -> l-cysteine [cytosol] + sodium [cytosol] + l-glutamine [extracellular space]
   Genes: Slc1a5

446. L-serine/L-cysteine Na-dependent exchange (Ser-L in)
   l-cysteine [cytosol] + sodium [extracellular space] + l-serine [extracellular space] -> l-serine [cytosol] + l-cysteine [extracellular space] + sodium [cytosol]
   Genes: Slc1a5

447. L-serine/L-cysteine Na-dependent exchange (Cys-L in)
   l-serine [cytosol] + l-cysteine [extracellular space] + sodium [extracellular space] -> l-cysteine [cytosol] + sodium [cytosol] + l-serine [extracellular space]
   Genes: Slc1a5

448. L-cysteine/L-threonine Na-dependent exchange (Thr-L in)
   l-cysteine [cytosol] + sodium [extracellular space] + l-threonine [extracellular space] -> l-threonine [cytosol] + l-cysteine [extracellular space] + sodium [cytosol]
   Genes: Slc1a5

449. L-cysteine/L-threonine Na-dependent exchange (Cys-L in)
   l-threonine [cytosol] + l-cysteine [extracellular space] + sodium [extracellular space] -> l-cysteine [cytosol] + sodium [cytosol] + l-threonine [extracellular space]
   Genes: Slc1a5

450. Amino Acid-Polyamine-Organocation (APC) TCDB:2.A.3.8.1
   l-cysteine [cytosol] + l-serine [extracellular space] <-> l-serine [cytosol] + l-cysteine [extracellular space]
   Genes: Slc7a5

451. Amino Acid-Polyamine-Organocation (APC) TCDB:2.A.3.8.1
   l-cysteine [cytosol] + l-tryptophan [extracellular space] <-> l-tryptophan [cytosol] + l-cysteine [extracellular space]
   Genes: Slc7a5

452. Amino Acid-Polyamine-Organocation (Apc) Tcdb:2.A.3.8.1
   l-cysteine [cytosol] + l-phenylalanine [extracellular space] <-> l-phenylalanine [cytosol] + l-cysteine [extracellular space]
   Genes: Slc7a5

453. Amino Acid-Polyamine-Organocation (APC) TCDB:2.A.3.8.1
   l-cysteine [cytosol] + l-tyrosine [extracellular space] <-> l-tyrosine [cytosol] + l-cysteine [extracellular space]
   Genes: Slc7a5

454. Amino Acid-Polyamine-Organocation (APC) TCDB:2.A.3.8.1
   l-leucine [cytosol] + l-cysteine [extracellular space] <-> l-cysteine [cytosol] + l-leucine [extracellular space]
   Genes: Slc7a5 and Slc3a2

Subsystem: TRANSPORT, EXTRACELLULAR